Threonine and Homoserine Biosynthesis in Staphylococcus aureus subsp. aureus Mu3
Subsystem of Staphylococcus_aureus_subsp._aureus_Mu3_SEED_model (yw595/SEED), a genome-scale metabolic model of Staphylococcus aureus subsp. aureus Mu3. It holds 4 reactions and 5 genes.

1. L-Homoserine:NAD+ oxidoreductase (rxn01301), EC 1.1.1.3
   NAD + L-Homoserine <-> NADH + H+ + L-Aspartate4-semialdehyde  (cytosol)
   Genes: peg.1221

2. O-Phospho-L-homoserine phospho-lyase (adding water) (rxn01069), EC 4.2.99.2
   H2O + O-Phospho-L-homoserine -> Phosphate + H+ + L-Threonine  (cytosol)
   Genes: peg.1222

3. ATP:L-aspartate 4-phosphotransferase (rxn00337), EC 2.7.2.4
   ATP + L-Aspartate + H+ <-> ADP + 4-Phospho-L-aspartate  (cytosol)
   Genes: (peg.1220) or (peg.1283)

4. L-Aspartate-4-semialdehyde:NADP+ oxidoreductase (phosphorylating) (rxn01643), EC 1.2.1.11
   NADPH + 4-Phospho-L-aspartate -> NADP + Phosphate + L-Aspartate4-semialdehyde  (cytosol)
   Genes: peg.1284